585528.15 (emmamglass/Gardnerella_Pangenome): Porphyrin and chlorophyll metabolism
Organism: Gardnerella vaginalis ATCC 14018 = JCM 11026
12 reactions and 12 genes.
The model file names no subsystems; reactions are grouped by the subsystem or pathway that their identifiers have in BiGG, VMH, KEGG or MetaCyc, so a group may be only a fragment of its pathway.
Identifiers like fpra:CG447_11875 are KEGG genes, often of other species, which seem to stand in for this genome's matching genes.

1. adenosylcobyric acid synthase (glutamine-hydrolysing) (rxn03540_c), EC 6.3.5.10
   Adenosyl cobyrinate diamide + 4 H2O + 4 ATP + 4 L-Glutamine <-> Adenosylcobyric acid + 4 ADP + 4 Phosphate + 4 L-Glutamate + 4 H+  (cytosol)
   Genes: fpra:CG447_11875

2. Glutamate--Trna Ligase (rxn32256_c), EC 6.1.1.17, 6.1.1.24
   tRNA-Glu + ATP + L-Glutamate <-> PPi + L-Glutamyl-tRNA-Glu + AMP + H+  (cytosol)
   Genes: bast:BAST_1520 or gvg:HMPREF0421_21307

3. rxn11665 (rxn11665_c)
   Mg-Protoporphyrin IX 13-monomethyl ester + H2O + A <-> 13(1)-Hydroxy-Mg-protoporphyrin IX 13-monomethyl ester + AH2  (cytosol)
   Genes: cyj:Cyan7822_3999

4. rxn11666 (rxn11666_c)
   13(1)-Hydroxy-Mg-protoporphyrin IX 13-monomethyl ester + A <-> 13(1)-Oxo-Mg-protoporphyrin IX 13-monomethyl ester + AH2  (cytosol)
   Genes: cyj:Cyan7822_3999

5. rxn11667 (rxn11667_c)
   13(1)-Oxo-Mg-protoporphyrin IX 13-monomethyl ester + A <-> Divinylprotochlorophyllide + AH2  (cytosol)
   Genes: cyj:Cyan7822_3999

6. S-Adenosyl-L-Methionine:Cobalt-Precorrin-5B (C1)-Methyltransferase (rxn07587_c), EC 2.1.1.195
   Cobalt-precorrin 5B + S-Adenosyl-L-methionine <-> Cobalt-precorrin 6 + S-Adenosyl-homocysteine + H+  (cytosol)
   Genes: fpra:CG447_11805 or pth:PTH_0951

7. 3-vinylbacteriochlorophyllide-a:ferredoxin oxidoreductase (rxn15923_c)
   Chlorophyllide + 2 H+ + Reducedferredoxin <-> 2-deacetyl-2-vinyl bacteriochlorophyllide a + Oxidizedferredoxin  (cytosol)
   Genes: paa:Paes_1535

8. 3-hydroxyethylbacteriochlorophyllide-a:ferredoxin oxidoreductase (rxn15930_c)
   2-devinyl-2-hydroxyethylchlorophyllide a + 2 H+ + Reducedferredoxin <-> 3-Hydroxyethylbacteriochlorophyllide a + Oxidizedferredoxin  (cytosol)
   Genes: paa:Paes_1535

9. Coproporphyrinogen-Iii:S-Adenosyl-L-Methionine Oxidoreductase(Decarboxylating) (rxn32318_c), EC 1.3.98.3, 1.3.99.22
   CoproporphyrinogenIII + 2 S-Adenosyl-L-methionine <-> ProtoporphyrinogenIX + 2 5'-Deoxyadenosine + 2 CO2 + 2 L-Methionine  (cytosol)
   Genes: dfo:Dform_00671

10. Magnesium-protoporphyrin IX chelatase (rxn38539_c), EC 6.6.1.1
   Mg + Protoporphyrin + H2O + ATP <-> Mg-protoporphyrin IX + ADP + Phosphate + 3 H+  (cytosol)
   Genes: mka:MK0192 or ssan:NX02_18490

11. (S)-4-Amino-5-oxopentanoate 4,5-aminomutase (rxn38136_c), EC 5.4.3.8
   L-Glutamate1-semialdehyde <-> 5-Aminolevulinate  (cytosol)
   Genes: ckp:ckrop_1905

12. Anaerobic Cobalt Chelatase (rxn37661_c), EC 4.99.1.3
   Co2+ + Sirohydrochlorin <-> Cobalt-precorrin 2 + 2 H+  (cytosol)
   Genes: kal:KALB_1452

Genes: bast:BAST_1520, gvg:HMPREF0421_21307, fpra:CG447_11875, cyj:Cyan7822_3999, fpra:CG447_11805, pth:PTH_0951, paa:Paes_1535, dfo:Dform_00671, mka:MK0192, ssan:NX02_18490, ckp:ckrop_1905, kal:KALB_1452